v4.1.2 (Halion1/dFBA-Y.lipo): Transport, ER membrane to lipid particle
Organism: Yarrowia lipolytica
6 reactions.

1. TAG transport, ER membrane-lipid particle
   triglyceride [endoplasmic reticulum membrane] ⇌ triglyceride [lipid particle]
   Note: Collapsed lipid metabolism

2. phosphatidylcholine transport, ER membrane-lipid particle
   phosphatidylcholine [endoplasmic reticulum membrane] ⇌ phosphatidylcholine [lipid particle]
   Note: Collapsed lipid metabolism

3. phosphatidylethanolamine transport, ER membrane-lipid particle
   phosphatidylethanolamine [endoplasmic reticulum membrane] ⇌ phosphatidylethanolamine [lipid particle]
   Note: Collapsed lipid metabolism

4. 1-acylglycerophosphocholine transport, ER membrane-lipid particle
   1-acylglycerophosphocholine [endoplasmic reticulum membrane] ⇌ 1-acylglycerophosphocholine [lipid particle]
   Note: Collapsed lipid metabolism

5. 1-acylglycerophosphoethanolamine transport, ER membrane-lipid particle
   1-acylglycerophosphoethanolamine [endoplasmic reticulum membrane] ⇌ 1-acylglycerophosphoethanolamine [lipid particle]
   Note: Collapsed lipid metabolism

6. phosphatidate transport, lipid particle-ER membrane
   phosphatidate [lipid particle] ⇌ phosphatidate [endoplasmic reticulum membrane]
   Note: Collapsed lipid metabolism